Redox Metabolism in an organism or community that the file does not name
Subsystem of SRR9220557.asm1 (Gibbons-Lab/2021_microbiome_course_data), a genome-scale metabolic model of an organism or community that the file does not name. It holds 4 reactions and 5 genes.
The model file names no subsystems; reactions are grouped by the subsystem or pathway that their identifiers have in BiGG, VMH, KEGG or MetaCyc, so a group may be only a fragment of its pathway.

reaction | equation | compartment | EC | gene rule | PMID
Aldehyde dehydrogenase  formaldehyde  NAD | Formaldehyde + H2O + NAD+ => Formate + 2 H+ + NADH | cytosol | 1.2.1.46 | k141_13_51 or k141_14_555 | -
Formyl coa hydrolase | Formyl-CoA(4-) + H2O => CoA + Formate + H+ | cytosol | 3.1.2.10 | k141_14_441 | -
CMCBTFL | Carboxymycobactin T (R=8 carbon, final carbon is carboxyl group) [cytosol] + Iron (Fe3+) [extracellular space] => Iron(III) chelated carboxymycobactin T (R=8 carbon, final carbon is carboxyl group) [cytosol] | several | - | k141_14_798 and k141_1_13 | -
CMCBTFU | Iron(III) chelated carboxymycobactin T (R=8 carbon, final carbon is carboxyl group) => Carboxymycobactin T (R=8 carbon, final carbon is carboxyl group) + Iron (Fe3+) + H+ | cytosol | - | k141_14_798 and k141_1_13 | -

Genes: k141_13_51, k141_14_555, k141_14_798, k141_1_13, k141_14_441